Phenylalanine metabolism in Mycobacterium avium (strain 104)
Subsystem of Path2Models BMID000000140977, a genome-scale metabolic model of Mycobacterium avium (strain 104). It holds 31 reactions and 80 genes.
The model assigns no subsystems; reactions are grouped by the KEGG pathway of their KEGG reaction, so a group may be only a fragment of its pathway. Arrows are two-way because the pipeline did not curate directions.

1. 2-Hydroxy-6-oxonona-2,4-diene-1,9-dioate succinylhydrolase (MNXR55627_i), EC 3.7.1.-
   H2O + 2-Hydroxy-6-oxonona-2,4-diene-1,9-dioate <=> H(+) + succinate(2-) + 2-Hydroxy-2,4-pentadienoate  (intracellular)
   Genes: MAV_0877 or MAV_2517

2. R02601 (MNXR3976_i), EC 4.2.1.-, 4.2.1.80
   H2O + 2-Hydroxy-2,4-pentadienoate <=> 4-hydroxy-2-oxopentanoate  (intracellular)
   Genes: MAV_0625 or MetaCyc_GH3Y_625_MONOMER

3. 4-hydroxy-2-oxopentanoate pyruvate-lyase (acetaldehyde-forming) (MNXR2997_i), EC 4.1.3.39
   pyruvate + acetaldehyde <=> 4-hydroxy-2-oxopentanoate  (intracellular)
   Genes: MAV_0627 or MetaCyc_GH3Y_627_MONOMER

4. R06789 (MNXR55628_i), EC 3.7.1.-, 3.7.1.14
   H2O + 2-hydroxy-6-ketononatrienedioate <=> H(+) + fumarate(2-) + 2-Hydroxy-2,4-pentadienoate  (intracellular)
   Genes: MAV_0877 or MAV_2517

5. R04376 (MNXR55639_i), EC 1.13.11.16
   H(+) + 2-Hydroxy-6-oxonona-2,4-diene-1,9-dioate <=> dioxygen + 3-(2,3-dihydroxyphenyl)propanoate  (intracellular)
   Genes: MAV_1947 or MAV_2652

6. 3-(3-hydroxyphenyl)propanoate,NADH:oxygen oxidoreductase (2-hydroxylating) (MNXR162_i), EC 1.14.13.127
   H2O + NAD(+) + 3-(2,3-dihydroxyphenyl)propanoate <=> H(+) + NADH(2-) + 3-(3-hydroxyphenyl)propanoate + dioxygen  (intracellular)
   Genes: MAV_0878 or MAV_1804 or MAV_2736

7. (2E)-3-(3-hydroxyphenyl)prop-2-enoate,NADH:oxygen oxidoreductase (2-hydroxylating) (MNXR156_i), EC 1.14.13.127
   H(+) + NADH(2-) + 3-coumarate + dioxygen <=> 2,3-dihydroxy-trans-cinnamate + H2O + NAD(+)  (intracellular)
   Genes: MAV_0878 or MAV_1804 or MAV_2736

8. R06788 (MNXR55219_i), EC 1.13.11.16
   H(+) + 2-hydroxy-6-ketononatrienedioate <=> 2,3-dihydroxy-trans-cinnamate + dioxygen  (intracellular)
   Genes: MAV_1947 or MAV_2652 or MetaCyc_GH3Y_1948_MONOMER or MetaCyc_GH3Y_2653_MONOMER

9. (2E)-3-(cis-5,6-dihydroxycyclohexa-1,3-dien-1-yl)prop-2-enoate:NAD+ oxidoreductase (MNXR1546_i), EC 1.3.1.87
   H(+) + NADH(2-) + 2,3-dihydroxy-trans-cinnamate <=> (2E)-3-(cis-5,6-dihydroxycyclohexa-1,3-dien-1-yl)prop-2-enoate + NAD(+)  (intracellular)
   Genes: MAV_3512 or MetaCyc_GH3Y_3512_MONOMER

10. trans-cinnamate,NADH:oxygen oxidoreductase (2,3-hydroxylating) (MNXR1169_i), EC 1.14.12.19
   H(+) + NADH(2-) + dioxygen + (2E)-3-phenylprop-2-enoate <=> (2E)-3-(cis-5,6-dihydroxycyclohexa-1,3-dien-1-yl)prop-2-enoate + NAD(+)  (intracellular)
   Genes: MetaCyc_GH3Y_3510_MONOMER

11. 3-(cis-5,6-dihydroxycyclohexa-1,3-dien-1-yl)propanoate:NAD+ oxidoreductase (MNXR1582_i), EC 1.3.1.87
   H(+) + NADH(2-) + 3-(2,3-dihydroxyphenyl)propanoate <=> 3-(cis-5,6-dihydroxycyclohexa-1,3-dienyl)propanoate + NAD(+)  (intracellular)
   Genes: MAV_3512 or MetaCyc_GH3Y_3512_MONOMER

12. 3-phenylpropanoate,NADH:oxygen oxidoreductase (2,3-hydroxylating) (MNXR4410_i), EC 1.14.12.19
   H(+) + NADH(2-) + 3-phenylpropionate + dioxygen <=> 3-(cis-5,6-dihydroxycyclohexa-1,3-dienyl)propanoate + NAD(+)  (intracellular)
   Genes: MetaCyc_GH3Y_3510_MONOMER

13. (S)-3-hydroxyacyl-CoA:NAD+ oxidoreductase (MNXR60328_i), EC 1.1.1.157, 1.1.1.35
   H(+) + NADH(2-) + 3-oxoadipyl-CoA(5-) <=> 3-hydroxyadipyl-CoA + NAD(+)  (intracellular)
   Genes: MAV_4681 or MAV_0981 or MetaCyc_GH3Y_1285_MONOMER or MetaCyc_GH3Y_1812_MONOMER or MetaCyc_GH3Y_2552_MONOMER or MetaCyc_GH3Y_3936_MONOMER

14. (3S)-3-hydroxyacyl-CoA hydro-lyase (MNXR60329_i), EC 4.2.1.17
   H2O + 2,3-didehydroadipoyl-CoA <=> 3-hydroxyadipyl-CoA  (intracellular)
   Genes: MAV_0247 or MAV_0610 or MAV_0643 or MAV_0670 or MAV_1028 or MAV_1087 or MAV_1195 or MAV_1196 or MAV_1283 or MAV_1678 or MAV_3307 or MAV_3574 or MAV_3689 or MAV_3904 or MAV_4497 or MAV_4499 or MAV_4534 or MAV_4694 or MAV_4951 or MAV_0981

15. acetaldehyde:NAD+ oxidoreductase (CoA-acetylating) (MNXR353_i), EC 1.2.1.10
   H(+) + NADH(2-) + acetyl-CoA(4-) <=> CoA + acetaldehyde + NAD(+)  (intracellular)
   Genes: MAV_0626 or MetaCyc_GH3Y_1275_MONOMER or MetaCyc_GH3Y_1340_MONOMER or MetaCyc_GH3Y_1643_MONOMER or MetaCyc_GH3Y_1825_MONOMER or MetaCyc_GH3Y_1922_MONOMER or MetaCyc_GH3Y_2101_MONOMER or MetaCyc_GH3Y_2608_MONOMER or MetaCyc_GH3Y_2812_MONOMER or MetaCyc_GH3Y_3553_MONOMER or MetaCyc_GH3Y_3968_MONOMER or MetaCyc_GH3Y_4946_MONOMER or MetaCyc_GH3Y_5202_MONOMER or MetaCyc_GH3Y_626_MONOMER

16. L-phenylalanine:NAD+ oxidoreductase (deaminating) (MNXR7121_i), EC 1.4.1.20, 1.4.1.9
   H2O + NAD(+) + L-phenylalanine <=> H(+) + NADH(2-) + NH4(+) + keto-phenylpyruvate  (intracellular)
   Genes: MAV_0250 or MAV_2208 or MAV_3186 or MAV_4421

17. Phenylethylalcohol:NAD+ oxidoreductase (MNXR15084_i), EC 1.1.1.1, 1.1.1.90
   H(+) + NADH(2-) + phenylacetaldehyde <=> 2-phenylethanol + NAD(+)  (intracellular)
   Genes: MetaCyc_GH3Y_705_MONOMER or MetaCyc_GH3Y_1614_MONOMER or MetaCyc_GH3Y_1943_MONOMER or MetaCyc_GH3Y_2646_MONOMER or MetaCyc_GH3Y_5214_MONOMER

18. Phenethylamine:oxygen oxidoreductase (deaminating) (MNXR4149_i), EC 1.4.3.21, 1.4.3.22, 1.4.3.4, 1.4.3.6
   H2O + dioxygen + phenylethylamine <=> NH4(+) + hydrogen peroxide + phenylacetaldehyde  (intracellular)
   Genes: MAV_4062

19. 2-phenylacetamide amidohydrolase (MNXR706_i), EC 3.5.1.4
   H(+) + H2O + 2-phenylacetamide <=> H(+) + NH4(+) + phenylacetate  (intracellular)
   Genes: MAV_1414 or MAV_2032

20. L-Phenylalanine:oxygen oxidoreductase (deaminating) (MNXR10200_i), EC 1.4.3.2
   H2O + dioxygen + L-phenylalanine <=> NH4(+) + keto-phenylpyruvate + hydrogen peroxide  (intracellular)
   Genes: MAV_0250 or MAV_2208 or MAV_3186 or MAV_4421

21. L-Phenylalanine:2-oxoglutarate aminotransferase (MNXR32168_i), EC 2.6.1.1, 2.6.1.24, 2.6.1.42, 2.6.1.5, 2.6.1.57, 2.6.1.58, 2.6.1.60, 2.6.1.7, 2.6.1.9
   2-oxoglutarate + L-phenylalanine <=> keto-phenylpyruvate + L-glutamate  (intracellular)
   Genes: MAV_0250 or MAV_2208 or MAV_3186 or MAV_4421 or MetaCyc_GH3Y_381_MONOMER or MetaCyc_GH3Y_596_MONOMER

22. L-phenylalanine:pyruvate aminotransferase (MNXR8072_i), EC 2.6.1.58
   pyruvate + L-phenylalanine <=> keto-phenylpyruvate + L-alanine zwitterion  (intracellular)
   Genes: MAV_0250 or MAV_2208 or MAV_3186 or MAV_4421

23. Phenylacetate:CoA ligase (MNXR4073_i), EC 6.2.1.-, 6.2.1.30
   diphosphate(3-) + AMP + phenylacetyl-CoA(4-) <=> CoA + ATP + phenylacetate  (intracellular)

24. L-Phenylalanine:oxygen 2-oxidoreductase (decarboxylating) (MNXR59176_i), EC 1.11.1.21, 1.11.1.7
   dioxygen + L-phenylalanine <=> CO(2) + 2-phenylacetamide  (intracellular)
   Genes: MAV_2753

25. phenylacetyl-CoA:oxygen oxidoreductase (1,2-epoxidizing) (MNXR19040_i), EC 1.14.13.149
   H2O + 2-(1,2-epoxy-1,2-dihydrophenyl)acetyl-CoA + NADP(+) <=> H(+) + dioxygen + phenylacetyl-CoA(4-) + NADPH  (intracellular)

26. N-Benzoylglycine amidohydrolase (MNXR3787_i), EC 3.5.1.32
   benzoate + glycine <=> N-benzoylglycine + H2O  (intracellular)
   Genes: MAV_3492

27. 2-(1,2-epoxy-1,2-dihydrophenyl)acetyl-CoA isomerase (MNXR19039_i), EC 5.3.3.18
   oxepin-CoA <=> 2-(1,2-epoxy-1,2-dihydrophenyl)acetyl-CoA  (intracellular)
   Genes: MAV_1583 or MAV_1884 or MAV_2641 or MAV_5086 or MetaCyc_GH3Y_1583_MONOMER

28. Succinyl-CoA:acetyl-CoA C-acyltransferase (MNXR209_i), EC 2.3.1.-, 2.3.1.16, 2.3.1.174
   CoA + 3-oxoadipyl-CoA(5-) <=> acetyl-CoA(4-) + succinyl-CoA(5-)  (intracellular)
   Genes: MAV_0909 or MAV_1276 or MAV_3681 or MAV_4185

29. R09839 (MNXR61240_i)
   CoA + 3-oxo-5,6-dehydrosuberyl-CoA <=> acetyl-CoA(4-) + 2,3-didehydroadipoyl-CoA  (intracellular)
   Genes: MAV_1583 or MAV_1884 or MAV_2641 or MAV_5086

30. 2-oxepin-2(3H)-ylideneacetyl-CoA hydrolyase (MNXR61239_i), EC 3.7.1.16
   H2O + oxepin-CoA <=> 3-oxo-5,6-dehydrosuberyl-CoA semialdehyde  (intracellular)

31. 3-oxo-5,6-dehydrosuberyl-CoA semialdehyde:NADP+ oxidoreductase (MNXR61234_i), EC 1.17.1.7
   H2O + 3-oxo-5,6-dehydrosuberyl-CoA semialdehyde + NADP(+) <=> 2 H(+) + 3-oxo-5,6-dehydrosuberyl-CoA + NADPH  (intracellular)

Genes: MAV_0627, MetaCyc_GH3Y_627_MONOMER, MAV_0625, MetaCyc_GH3Y_625_MONOMER, MAV_0877, MAV_2517, MAV_1947, MAV_2652, MetaCyc_GH3Y_1948_MONOMER, MetaCyc_GH3Y_2653_MONOMER, MAV_0878, MAV_1804, MAV_2736, MAV_4062, MAV_0250, MAV_2208, MAV_3186, MAV_4421, MetaCyc_GH3Y_381_MONOMER, MetaCyc_GH3Y_596_MONOMER, MAV_1414, MAV_2032, MAV_3512, MetaCyc_GH3Y_3512_MONOMER, MAV_3492, MAV_2753, MAV_1583, MAV_1884, MAV_2641, MAV_5086, MetaCyc_GH3Y_1583_MONOMER, MAV_0247, MAV_0610, MAV_0643, MAV_0670, MAV_1028, MAV_1087, MAV_1195, MAV_1196, MAV_1283, MAV_1678, MAV_3307, MAV_3574, MAV_3689, MAV_3904, MAV_4497, MAV_4499, MAV_4534, MAV_4694, MAV_4951, MAV_0981, MAV_4681, MetaCyc_GH3Y_1285_MONOMER, MetaCyc_GH3Y_1812_MONOMER, MetaCyc_GH3Y_2552_MONOMER, MetaCyc_GH3Y_3936_MONOMER, MAV_0909, MAV_1276, MAV_3681, MAV_4185, MAV_0626, MetaCyc_GH3Y_1275_MONOMER, MetaCyc_GH3Y_1340_MONOMER, MetaCyc_GH3Y_1643_MONOMER, MetaCyc_GH3Y_1825_MONOMER, MetaCyc_GH3Y_1922_MONOMER, MetaCyc_GH3Y_2101_MONOMER, MetaCyc_GH3Y_2608_MONOMER, MetaCyc_GH3Y_2812_MONOMER, MetaCyc_GH3Y_3553_MONOMER, MetaCyc_GH3Y_3968_MONOMER, MetaCyc_GH3Y_4946_MONOMER, MetaCyc_GH3Y_5202_MONOMER, MetaCyc_GH3Y_626_MONOMER, MetaCyc_GH3Y_705_MONOMER, MetaCyc_GH3Y_1614_MONOMER, MetaCyc_GH3Y_1943_MONOMER, MetaCyc_GH3Y_2646_MONOMER, MetaCyc_GH3Y_5214_MONOMER, MetaCyc_GH3Y_3510_MONOMER